Valine, leucine and isoleucine degradation in Campylobacter jejuni
Subsystem of 2572075.3 (emmamglass/PATHGENN), a genome-scale metabolic model of Campylobacter jejuni. It holds 8 reactions and 4 genes.
The model file names no subsystems; reactions are grouped by the subsystem or pathway that their identifiers have in BiGG, VMH, KEGG or MetaCyc, so a group may be only a fragment of its pathway.
The model names genes by KEGG entries, such as cjb:BN148_1301. These are probably homologs, not this organism's own genes.

- L-methylmalonyl-CoA ⇌ D-methylmalonyl-CoA in the cytosol. Methylmalonyl-Coa Epimerase (EC 5.1.99.1), encoded by cjb:BN148_1301.
- L-Valine + 2-Oxoglutarate ⇌ L-Glutamate + 3-Methyl-2-oxobutanoate in the cytosol. Valine Transaminase (EC 2.6.1.42, 2.6.1.6), encoded by cje:Cj0269c.
- L-Isoleucine + 2-Oxoglutarate ⇌ L-Glutamate + 3MOP in the cytosol. Isoleucine Transaminase (EC 2.6.1.42), encoded by cje:Cj0269c.
- L-Leucine + 2-Oxoglutarate ⇌ L-Glutamate + 4MOP in the cytosol. BRANCHED-CHAINAMINOTRANSFERLEU-RXN (EC 2.6.1.42, 2.6.1.6, 2.6.1.67), encoded by cje:Cj0269c.
- 4MOP + TPP + H+ ⇌ 3-Methyl-1-hydroxybutyl-TPP + CO2 in the cytosol. 3-methyl-2-oxobutanoate dehydrogenase, 4-Methyl-2-oxopentanoate transforming (EC 1.2.4.4), encoded by sta:STHERM_c19760 or nba:CUN60_05185.
- 3MOP + TPP + H+ ⇌ 2-Methyl-1-hydroxybutyl-TPP + CO2 in the cytosol. 3-methyl-2-oxobutanoate dehydrogenase, 3-Methyl-2-oxopentanoate transforming (EC 1.2.4.4), encoded by sta:STHERM_c19760 or nba:CUN60_05185.
- TPP + H+ + 3-Methyl-2-oxobutanoate ⇌ CO2 + 2-Methyl-1-hydroxypropyl-TPP in the cytosol. 3-methyl-2-oxobutanoate dehydrogenase (EC 1.2.4.4), encoded by sta:STHERM_c19760 or nba:CUN60_05185.
- 2-Methyl-1-hydroxypropyl-TPP + Lipoamide ⇌ TPP + S-(2-Methylpropionyl)-dihydrolipoamide in the cytosol. 3-methyl-2-oxobutanoate dehydrogenase, 2-Methyl-1-hydroxypropyl-ThPP transforming (EC 1.2.4.4), encoded by sta:STHERM_c19760 or nba:CUN60_05185.